Transport, Inner Membrane in an organism or community that the file does not name
Subsystem of ModelinRefCondition_ctp_c (bgoli/cbmpy-dev), a genome-scale metabolic model of an organism or community that the file does not name. It holds 23 reactions.
The model file names no subsystems; reactions are grouped by the subsystem or pathway that their identifiers have in BiGG, VMH, KEGG or MetaCyc, so a group may be only a fragment of its pathway.

- L-Glutamate [periplasm] + Sodium [periplasm] → L-Glutamate [cytosol] + Sodium [cytosol]. Na+/glutamate symport (periplasm), no gene assigned.
- H2 [periplasm] ⇌ H2 [cytosol]. hydrogen transport, no gene assigned.
- H+ [periplasm] + Mn2+ [periplasm] → H+ [cytosol] + Mn2+ [cytosol]. manganese (Mn+2) transport in via proton symport (periplasm), no gene assigned.
- ATP [cytosol] + H2O [cytosol] + Bicarbonate [periplasm] → ADP [cytosol] + H+ [cytosol] + Bicarbonate [cytosol] + Phosphate [cytosol]. Bicarbonate transport via ABC system (periplasm), no gene assigned.
- Sodium [periplasm] + Bicarbonate [periplasm] → Bicarbonate [cytosol] + Sodium [cytosol]. Bicarbonate transport (Na/HCO3 cotransport periplasme), no gene assigned.
- ATP [cytosol] + H2O [cytosol] + L-Histidine [periplasm] → ADP [cytosol] + H+ [cytosol] + Phosphate [cytosol] + L-Histidine [cytosol]. L-histidine transport via ABC system (periplasm) (EC 3.6.3.21), no gene assigned.
- H+ [periplasm] + Putrescine [periplasm] → H+ [cytosol] + Putrescine [cytosol]. putrescine transport in via proton symport, no gene assigned.
- ATP [cytosol] + H2O [cytosol] + L-Proline [periplasm] → ADP [cytosol] + H+ [cytosol] + Phosphate [cytosol] + L-Proline [cytosol]. L-proline transport via ABC system (periplasm), no gene assigned.
- H+ [periplasm] + Acetate [periplasm] ⇌ H+ [cytosol] + Acetate [cytosol]. acetate reversible transport via proton symport (periplasm), no gene assigned.
- ATP [cytosol] + H2O [cytosol] + L-Alanine [periplasm] → ADP [cytosol] + H+ [cytosol] + Phosphate [cytosol] + L-Alanine [cytosol]. L-alanine transport via ABC system (periplasm), no gene assigned.
- H+ [periplasm] + D-Glucose [periplasm] ⇌ D-Glucose [cytosol] + H+ [cytosol]. D-glucose transport in via proton symport (periplasm), no gene assigned.
- ATP [cytosol] + H2O [cytosol] + Putrescine [periplasm] → ADP [cytosol] + H+ [cytosol] + Phosphate [cytosol] + Putrescine [cytosol]. putrescine transport via ABC system (periplasm) (EC 3.6.3.31), no gene assigned.
- ATP [cytosol] + H2O [cytosol] + L-Leucine [periplasm] → ADP [cytosol] + H+ [cytosol] + Phosphate [cytosol] + L-Leucine [cytosol]. L-leucine transport via ABC system (periplasm), no gene assigned.
- CO2 [cytosol] → CO2 [periplasm]. CO2 transport via diffusion ( cytosol to periplasm ), no gene assigned.
- ATP [cytosol] + H2O [cytosol] + L-Arginine [periplasm] → ADP [cytosol] + H+ [cytosol] + Phosphate [cytosol] + L-Arginine [cytosol]. L-arginine transport via ABC system (periplasm) (EC 3.6.3.21), no gene assigned.
- Carbon monoxide [periplasm] ⇌ Carbon monoxide [cytosol]. co transport via diffusion (periplasm to cytosol), no gene assigned.
- ATP [cytosol] + H2O [cytosol] + L-Lysine [periplasm] → ADP [cytosol] + H+ [cytosol] + Phosphate [cytosol] + L-Lysine [cytosol]. L-lysine transport via ABC system (periplasm) (EC 3.6.3.21), no gene assigned.
- ATP [cytosol] + H2O [cytosol] + Calcium [periplasm] → ADP [cytosol] + H+ [cytosol] + Phosphate [cytosol] + Calcium [cytosol]. calcium transport via ABC system (periplasm) (EC 3.6.3, 3.6.3.8), no gene assigned.
- ATP [cytosol] + H2O [cytosol] + Nitrate [periplasm] → ADP [cytosol] + H+ [cytosol] + Phosphate [cytosol] + Nitrate [cytosol]. Nitrate transport via ABC system (periplasm) (EC 3.6.3.26), no gene assigned.
- ATP [cytosol] + H2O [cytosol] + Spermidine [periplasm] → ADP [cytosol] + H+ [cytosol] + Phosphate [cytosol] + Spermidine [cytosol]. spermidine transport via ABC system (periplasm) (EC 3.6.3.31), no gene assigned.
- H2O [periplasm] ⇌ H2O [cytosol]. H2O transport via diffusion (periplasm), no gene assigned.
- ATP [cytosol] + H2O [cytosol] + L-Glutamine [periplasm] → ADP [cytosol] + H+ [cytosol] + Phosphate [cytosol] + L-Glutamine [cytosol]. L-glutamine transport via ABC system (periplasm) (EC 3.6.3.21), no gene assigned.
- H+ [periplasm] + Cyanate [periplasm] → H+ [cytosol] + Cyanate [cytosol]. Cyanate transport via proton symport (periplasm), no gene assigned.